De Novo Triacylglycerol Biosynthesis TG(14:1(9Z)/16:1(9Z)/18:1(9Z)) (SMP0088434, PW089453)

Organism: Rattus norvegicus
Category: Metabolite Pathway / Metabolic
Propagated by homology from SMP0020802

Summary:
A triglyceride (TG, triacylglycerol, TAG, or triacylglyceride) is an ester derived from glycerol and three fatty acids. Triglycerides are the main constituents of body fat in humans and other animals, as well as vegetable fat. They are also present in the blood to enable the bidirectional transference of adipose fat and blood glucose from the liver, and are a major component of human skin oils (Wikipedia). De novo biosynthesis of triglycerides is also known as the phosphatidic acid pathway, and it is mainly associated with the liver and adipose tissue. All membrane-localized enzymes are coloured dark green in the image. First, dihydroxyacetone phosphate (or glycerone phosphate) from glycolysis is used by the cytosolic enzyme glycerol-3-phosphate dehydrogenase [NAD(+)] to synthesize sn-glycerol 3-phosphate. Second, the mitochondrial outer membrane enzyme glycerol-3-phosphate acyltransferase esterifies an acyl-group to the sn-1 position of sn-glycerol 3-phosphate to form 1-acyl-sn-glycerol 3-phosphate (lysophosphatidic acid or LPA). The next three steps are localized to the endoplasmic reticulum membrane. The enzyme 1-acyl-sn-glycerol-3-phosphate acyltransferase converts LPA into phosphatidic acid (1,2-diacyl-sn-glycerol 3-phosphate) by esterifying an acyl-group to the sn-2 position of the glycerol backbone. Next, magnesium-dependent phosphatidate phosphatase catalyzes the conversion of phosphatidic acid into diacylglycerol. Last, the enzyme diacylglycerol O-acyltransferase synthesizes triacylglycerol from diacylglycerol and a fatty acyl-CoA.

Proteins:
Glycerol-3-phosphate dehydrogenase [NAD(+)] (Gpd1l, D3ZAP9); Glycerol-3-phosphate acyltransferase 2, mitochondrial (Gpat2, D3ZI76); 1-acylglycerol-3-phosphate O-acyltransferase 1; Lipin 2; Diacylglycerol O-acyltransferase 1 (Dgat1, Q9ERM3)

Metabolites:
Coenzyme A; DG(14:1(9Z)/16:1(9Z)/0:0); Dihydroxyacetone phosphate; Glycerol 3-phosphate; Hydrogen Ion; LPA(14:1(9Z)/0:0); Myristoleoyl-CoA; NAD; NADH; Oleoyl-CoA; PA(14:1(9Z)/16:1(9Z)); Palmitoleyl-CoA; Phosphate; TG(14:1(9Z)/16:1(9Z)/18:1(9Z)); Water

Reactions:
1. NADH + Dihydroxyacetone phosphate + Hydrogen Ion => NAD + Glycerol 3-phosphate; catalyst: Glycerol-3-phosphate dehydrogenase [NAD(+)], cytoplasmic (Gpd1l)
2. Myristoleoyl-CoA + Glycerol 3-phosphate => Coenzyme A + LPA(14:1(9Z)/0:0); catalyst: Glycerol-3-phosphate acyltransferase 2, mitochondrial (Gpat2)
3. Transport: LPA(14:1(9Z)/0:0) [Mitochondrial Outer Membrane] => LPA(14:1(9Z)/0:0) [Endoplasmic Reticulum Membrane]
4. LPA(14:1(9Z)/0:0) + Palmitoleyl-CoA => Coenzyme A + PA(14:1(9Z)/16:1(9Z)); catalyst: 1-acylglycerol-3-phosphate O-acyltransferase 1
5. PA(14:1(9Z)/16:1(9Z)) + Water => Phosphate + DG(14:1(9Z)/16:1(9Z)/0:0); catalyst: Lipin 2
6. Oleoyl-CoA + DG(14:1(9Z)/16:1(9Z)/0:0) => Coenzyme A + TG(14:1(9Z)/16:1(9Z)/18:1(9Z)); catalyst: Diacylglycerol O-acyltransferase (Dgat1)

Linked pathways:
Glycolysis via Dihydroxyacetone phosphate

References:
PMID 15057822, PMID 22673903